One subsystem of BL (cumbof/muODE), a genome-scale metabolic model of an organism or community that the file does not name: 9 reactions and 5 genes.

1. Ethanol:NADP+ oxidoreductase, EC 1.1.1.2
   NADP + Ethanol <-> H+ + NADPH + Acetaldehyde  (cytosol)
   Genes: CP001095_1_2300 or CP001095_1_404 or CP001095_1_537

2. Glycerol:NADP+ oxidoreductase, EC 1.1.1.21
   NADP + Glycerol <-> H+ + NADPH + D-Glyceraldehyde  (cytosol)
   Genes: CP001095_1_2300 or CP001095_1_404 or CP001095_1_537 or CP001095_1_566 or CP001095_1_822

3. butanal:NAD+ oxidoreductase (CoA-acylating), EC 1.2.1.10
   NAD + CoA + Butanal <-> H+ + NADH + Butyryl-CoA  (cytosol)
   Genes: CP001095_1_2300

4. butanal:NADP+ oxidoreductase (CoA-acylating), EC 1.2.1.57
   NADP + CoA + Butanal <-> H+ + NADPH + Butyryl-CoA  (cytosol)
   Genes: CP001095_1_2300

5. (R)-Mevalonate:NADP+ oxidoreductase, EC 1.1.1.2
   NADPH + Mevaldate -> NADP + Mevalonic acid  (cytosol)
   Genes: CP001095_1_2300 or CP001095_1_404 or CP001095_1_537

6. indole-3-ethanol:NADP+ oxidoreductase, EC 1.1.1.2
   NADP + Tryptophol <-> H+ + NADPH + Indoleacetaldehyde  (cytosol)
   Genes: CP001095_1_2300 or CP001095_1_404 or CP001095_1_537

7. rxn02527, EC 1.1.1.-
   H+ + NADH + Butanal <-> NAD + n-Butanol  (cytosol)
   Genes: CP001095_1_2300 or CP001095_1_537

8. rxn02528, EC 1.1.1.2
   H+ + NADPH + Butanal <-> NADP + n-Butanol  (cytosol)
   Genes: CP001095_1_2300 or CP001095_1_404 or CP001095_1_537

9. 6-Hydroxyhexanoate:NADP+ oxidoreductase, EC 1.1.1.2
   NADP + 6-Hydroxyhexanoate <-> H+ + NADPH + 6-Oxohexanoate  (cytosol)
   Genes: CP001095_1_2300 or CP001095_1_404 or CP001095_1_537

Genes: CP001095_1_2300, CP001095_1_404, CP001095_1_537, CP001095_1_566, CP001095_1_822

Subsystem: pyruvate fermentation to butanol I